SRR9220304.asm1 (Gibbons-Lab/2021_microbiome_course_data): Transport, Outer Membrane
Organism: an organism or community that the file does not name
16 reactions.
The model file names no subsystems; reactions are grouped by the subsystem or pathway that their identifiers have in BiGG, VMH, KEGG or MetaCyc, so a group may be only a fragment of its pathway.

1. 2 5 diketo D gluconate transport via diffusion  extracellular to periplasm
   2,5-diketo-D-gluconate [extracellular space] <=> 2,5-diketo-D-gluconate [periplasm]

2. Ketogluconate transport via diffusion  extracellular to periplasm
   2-Dehydro-D-gluconate [extracellular space] <=> 2-Dehydro-D-gluconate [periplasm]

3. 4-Hydroxybenzoate transport (extracellular)
   4-Hydroxybenzoate [extracellular space] <=> 4-Hydroxybenzoate [periplasm]

4. Benzyl alcohol transport via diffusion (extraorganism to periplasm)
   Benzyl alcohol [periplasm] <=> Benzyl alcohol [extracellular space]

5. Co transport via diffusion (extracellular to periplasm)
   Carbon monoxide [extracellular space] <=> Carbon monoxide [periplasm]
   Genes: none (spontaneous)

6. Creatine transport via diffusion  extracellular to periplasm
   Creatine cytosol [extracellular space] <=> Creatine cytosol [periplasm]

7. Creatinine transport via diffusion  extracellular to periplasm
   Creatinine [extracellular space] <=> Creatinine [periplasm]

8. Ferric-dicitrate transport via ton system (extracellular)
   Fe(III)dicitrate [extracellular space] + H+ [periplasm] => Fe(III)dicitrate [periplasm] + H+ [cytosol]

9. Fe-enterobactin transport via ton system (extracellular)
   Fe-enterobactin [extracellular space] + H+ [periplasm] => Fe-enterobactin [periplasm] + H+ [cytosol]

10. Bicarbonate transport via diffusion (extracellular to periplasm)
   Bicarbonate [extracellular space] <=> Bicarbonate [periplasm]

11. Indole 3 acetate transport  exterior
   Indole 3 acetate [periplasm] <=> Indole 3 acetate [extracellular space]

12. Maltohexaose transport via diffusion (extracellular to periplasm) irreversible
   Maltohexaose [extracellular space] => Maltohexaose [periplasm]

13. MaltoseMaltotriose transport via diffusion (extracellular to periplasm) irreversible
   Maltose [extracellular space] => Maltose [periplasm]

14. R 3 Hydroxy acid transport diffusion C142  extracellularperiplasm
   3 hydroxy 5Z 8Z tetradecedienic acid [periplasm] <=> 3 hydroxy 5Z 8Z tetradecedienic acid [extracellular space]

15. Salmochelin S4 Fe III transport via ton system extracellular
   H+ [periplasm] + Salmochelin-S4-Fe-III [extracellular space] => H+ [cytosol] + Salmochelin-S4-Fe-III [periplasm]

16. Trinitrotoluene transport via diffusion  extracellular to periplasm  irreversible
   2 4 6 Trinitrotoluene [extracellular space] => 2 4 6 Trinitrotoluene [periplasm]